Purine metabolism - Chryseobacterium sp. KCF3-3
KEGG pathway chrk00230
Organism: Chryseobacterium sp. KCF3-3 (Prokaryotes > Bacteria > Bacteroidota > Chryseobacterium)
The steps and any description are KEGG's general ones. This genome's genes are matched to them by orthology.
Only part of this genome's gene assignments is listed here.
Class: Metabolism > Nucleotide metabolism

## De novo purine biosynthesis, PRPP + glutamine => IMP (module M00048, complete in this genome)
1) 5-Phospho-alpha-D-ribose 1-diphosphate + L-Glutamine => 5-Phosphoribosylamine. 5-Phosphoribosylamine + Diphosphate + L-Glutamate <=> L-Glutamine + 5-Phospho-alpha-D-ribose 1-diphosphate + H2O (R01072, EC 2.4.2.14). Catalysed by amidophosphoribosyltransferase: purF (KCF3NO3_38940).
2) 5-Phosphoribosylamine => 5'-Phosphoribosylglycinamide. ATP + 5-Phosphoribosylamine + Glycine <=> ADP + Orthophosphate + 5'-Phosphoribosylglycinamide (R04144, EC 6.3.4.13). Catalysed by phosphoribosylamine---glycine ligase: purD (KCF3NO3_31510).
3) 5'-Phosphoribosylglycinamide => 5'-Phosphoribosyl-N-formylglycinamide. 10-Formyltetrahydrofolate + 5'-Phosphoribosylglycinamide <=> Tetrahydrofolate + 5'-Phosphoribosyl-N-formylglycinamide (R04325, EC 2.1.2.2). Catalysed by phosphoribosylglycinamide formyltransferase 1: purN (KCF3NO3_31490).
4) 5'-Phosphoribosyl-N-formylglycinamide => 2-(Formamido)-N1-(5'-phosphoribosyl)acetamidine. Reaction R04463.
5) 2-(Formamido)-N1-(5'-phosphoribosyl)acetamidine => Aminoimidazole ribotide. ATP + 2-(Formamido)-N1-(5'-phosphoribosyl)acetamidine <=> ADP + Orthophosphate + Aminoimidazole ribotide (R04208, EC 6.3.3.1). Catalysed by phosphoribosylformylglycinamidine cyclo-ligase: purM (KCF3NO3_31480).
6) Aminoimidazole ribotide => 5-Carboxyamino-1-(5-phospho-D-ribosyl)imidazole. Reaction R07404.
7) 5-Carboxyamino-1-(5-phospho-D-ribosyl)imidazole <=> 1-(5-Phospho-D-ribosyl)-5-amino-4-imidazolecarboxylate (R07405, EC 5.4.99.18). Catalysed by 5-(carboxyamino)imidazole ribonucleotide mutase: purE (KCF3NO3_02160).
8) 1-(5-Phospho-D-ribosyl)-5-amino-4-imidazolecarboxylate <=> 1-(5'-Phosphoribosyl)-5-amino-4-(N-succinocarboxamide)-imidazole. Reaction R04591.
9) 1-(5'-Phosphoribosyl)-5-amino-4-(N-succinocarboxamide)-imidazole <=> 1-(5'-Phosphoribosyl)-5-amino-4-imidazolecarboxamide. 1-(5'-Phosphoribosyl)-5-amino-4-(N-succinocarboxamide)-imidazole <=> Fumarate + 1-(5'-Phosphoribosyl)-5-amino-4-imidazolecarboxamide (R04559, EC 4.3.2.2). Catalysed by adenylosuccinate lyase: purB (KCF3NO3_46040).
10) 1-(5'-Phosphoribosyl)-5-amino-4-imidazolecarboxamide => 1-(5'-Phosphoribosyl)-5-formamido-4-imidazolecarboxamide. 10-Formyltetrahydrofolate + 1-(5'-Phosphoribosyl)-5-amino-4-imidazolecarboxamide <=> Tetrahydrofolate + 1-(5'-Phosphoribosyl)-5-formamido-4-imidazolecarboxamide (R04560, EC 2.1.2.3). Catalysed by phosphoribosylaminoimidazolecarboxamide formyltransferase / IMP cyclohydrolase: purH (KCF3NO3_31500).
11) 1-(5'-Phosphoribosyl)-5-formamido-4-imidazolecarboxamide <=> IMP. IMP + H2O <=> 1-(5'-Phosphoribosyl)-5-formamido-4-imidazolecarboxamide (R01127, EC 3.5.4.10). Catalysed by phosphoribosylaminoimidazolecarboxamide formyltransferase / IMP cyclohydrolase: purH.

## Guanine ribonucleotide biosynthesis, IMP => GDP,GTP (module M00050, partly present)
1) IMP => Xanthosine 5'-phosphate. IMP + NAD+ + H2O <=> Xanthosine 5'-phosphate + NADH + H+ (R01130, EC 1.1.1.205). Catalysed by IMP dehydrogenase: guaB (KCF3NO3_10990).
2) Xanthosine 5'-phosphate => GMP. ATP + Xanthosine 5'-phosphate + Ammonia <=> AMP + Diphosphate + GMP (R01230, EC 6.3.5.2). Catalysed by GMP synthase (glutamine-hydrolysing): guaA (KCF3NO3_31520). Alternatively: ATP + Xanthosine 5'-phosphate + L-Glutamine + H2O <=> AMP + Diphosphate + GMP + L-Glutamate (R01231, EC 6.3.5.2). Catalysed by GMP synthase (glutamine-hydrolysing): guaA.
3) GMP <=> GDP. ATP + GMP <=> ADP + GDP (R00332, EC 2.7.4.8). Catalysed by guanylate kinase: gmk (KCF3NO3_07510).
4) GDP <=> GTP. Reaction R00330.

## Guanine ribonucleotide degradation, GMP => Urate (module M00959, partly present)
1) GMP => Guanosine. GMP + H2O <=> Guanosine + Orthophosphate (R01227, EC 3.1.3.5). Catalysed by 5'/3'-nucleotidase: surE (KCF3NO3_15930).
2) Guanosine <=> Guanine. Guanosine + Orthophosphate <=> Guanine + alpha-D-Ribose 1-phosphate (R02147, EC 2.4.2.1). Catalysed by purine-nucleoside phosphorylase: deoD (KCF3NO3_23950).
3) Guanine => Xanthine. Reaction R01676.
4) Xanthine => Urate. Reaction R02103 or R02107.

## Further reactions
  IMP => Inosine. IMP + H2O <=> Inosine + Orthophosphate (R01126, EC 3.1.3.5). Catalysed by 5'/3'-nucleotidase: surE.
  AMP => Adenosine. AMP + H2O <=> Adenosine + Orthophosphate (R00183, EC 3.1.3.5). Catalysed by 5'/3'-nucleotidase: surE.
  Inosine <=> Hypoxanthine. Inosine + Orthophosphate <=> Hypoxanthine + alpha-D-Ribose 1-phosphate (R01863, EC 2.4.2.1). Catalysed by purine-nucleoside phosphorylase: deoD.
  N6-(1,2-Dicarboxyethyl)-AMP => AMP. N6-(1,2-Dicarboxyethyl)-AMP <=> Fumarate + AMP (R01083, EC 4.3.2.2). Catalysed by adenylosuccinate lyase: purB.
  Hypoxanthine => IMP. IMP + Diphosphate <=> Hypoxanthine + 5-Phospho-alpha-D-ribose 1-diphosphate (R01132, EC 2.4.2.8). Catalysed by hypoxanthine phosphoribosyltransferase: hpt (KCF3NO3_27300).
  Adenine <=> Deoxyadenosine. Deoxyadenosine + Orthophosphate <=> Adenine + 2-Deoxy-D-ribose 1-phosphate (R02557, EC 2.4.2.1). Catalysed by purine-nucleoside phosphorylase: deoD.
  Deoxyadenosine => dAMP. ATP + Deoxyadenosine <=> ADP + dAMP (R02089, EC 2.7.1.76). Catalysed by deoxyadenosine/deoxycytidine kinase: KCF3NO3_46310.
  dAMP <=> Deoxyadenosine. dAMP + H2O <=> Deoxyadenosine + Orthophosphate (R02088, EC 3.1.3.5). Catalysed by 5'/3'-nucleotidase: surE.
  Deoxyinosine <=> Hypoxanthine. Deoxyinosine + Orthophosphate <=> Hypoxanthine + 2-Deoxy-D-ribose 1-phosphate (R02748, EC 2.4.2.1). Catalysed by purine-nucleoside phosphorylase: deoD.
  Adenosine <=> Adenine. Adenosine + Orthophosphate <=> Adenine + alpha-D-Ribose 1-phosphate (R01561, EC 2.4.2.1). Catalysed by purine-nucleoside phosphorylase: deoD.
  Xanthine => Xanthosine 5'-phosphate. Xanthosine 5'-phosphate + Diphosphate <=> Xanthine + 5-Phospho-alpha-D-ribose 1-diphosphate (R02142, EC 2.4.2.8). Catalysed by hypoxanthine phosphoribosyltransferase: hpt.
  Xanthosine 5'-phosphate => Xanthosine. Xanthosine 5'-phosphate + H2O <=> Xanthosine + Orthophosphate (R02719, EC 3.1.3.5). Catalysed by 5'/3'-nucleotidase: surE.
  Xanthosine <=> Xanthine. Xanthosine + Orthophosphate <=> Xanthine + alpha-D-Ribose 1-phosphate (R02297, EC 2.4.2.1). Catalysed by purine-nucleoside phosphorylase: deoD.
  Urea => HCO3- + Ammonia. Urea + 2 H2O <=> HCO3- + 2 Ammonia (R13420, EC 3.5.1.5). Catalysed by urease subunit alpha: ureC (KCF3NO3_01590); urease subunit gamma: ureA (KCF3NO3_01610).
  Guanine => GMP. GMP + Diphosphate <=> Guanine + 5-Phospho-alpha-D-ribose 1-diphosphate (R01229, EC 2.4.2.8). Catalysed by hypoxanthine phosphoribosyltransferase: hpt.
  dGMP <=> Deoxyguanosine. dGMP + H2O <=> Deoxyguanosine + Orthophosphate (R01968, EC 3.1.3.5). Catalysed by 5'/3'-nucleotidase: surE.
  dGMP <=> dGDP. ATP + dGMP <=> ADP + dGDP (R02090, EC 2.7.4.8). Catalysed by guanylate kinase: gmk.
  N6-Succino-2-amino-2'-deoxyadenylate => dZMP. N6-Succino-2-amino-2'-deoxyadenylate <=> dZMP + Fumarate (R12851, EC 4.3.2.2). Catalysed by adenylosuccinate lyase: purB.
  dZMP => dZDP. dZMP + ATP <=> dZDP + ADP (R12852, EC 2.7.4.8). Catalysed by guanylate kinase: gmk.
  Deoxyguanosine <=> Guanine. Deoxyguanosine + Orthophosphate <=> Guanine + 2-Deoxy-D-ribose 1-phosphate (R01969, EC 2.4.2.1). Catalysed by purine-nucleoside phosphorylase: deoD.
  3'-AMP => Adenosine. 3'-AMP + H2O <=> Adenosine + Orthophosphate (R01562, EC 3.1.3.6). Catalysed by 5'/3'-nucleotidase: surE.
  Guanosine 3'-phosphate => Guanosine. Guanosine 3'-phosphate + H2O <=> Guanosine + Orthophosphate (R02148, EC 3.1.3.6). Catalysed by 5'/3'-nucleotidase: surE.
  Sulfate => Adenylyl sulfate. ATP + Sulfate <=> Diphosphate + Adenylyl sulfate (R00529, EC 2.7.7.4). Catalysed by sulfate adenylyltransferase subunit 1: KCF3NO3_40210; sulfate adenylyltransferase subunit 2: cysD (KCF3NO3_40200).

## Modules complete in this genome
  De novo purine biosynthesis, PRPP + glutamine => IMP (M00048)
  Adenine ribonucleotide biosynthesis, IMP => ADP,ATP (M00049)
